A KEGG organism pathway
Organism: Proteus mirabilis BB2000 (Prokaryotes > Bacteria > Enterobacteria > Proteus)
Genes are placed on KEGG's reference pathway by orthology. The organism may not use every step.

Reaction sequence 1
1. beta-D-Glucose 6-phosphate => D-Glucono-1,5-lactone 6-phosphate. beta-D-Glucose 6-phosphate + NADP+ <=> D-Glucono-1,5-lactone 6-phosphate + NADPH + H+ (R02736, EC 1.1.1.363, 1.1.1.49). Catalysed by glucose-6-phosphate 1-dehydrogenase: zwf (BB2000_1163). Alternatively: beta-D-Glucose 6-phosphate + NAD+ <=> D-Glucono-1,5-lactone 6-phosphate + NADH + H+ (R10907, EC 1.1.1.363). Catalysed by glucose-6-phosphate 1-dehydrogenase: zwf.
2. D-Glucono-1,5-lactone 6-phosphate => 6-Phospho-D-gluconate. D-Glucono-1,5-lactone 6-phosphate + H2O <=> 6-Phospho-D-gluconate (R02035, EC 3.1.1.31). Catalysed by 6-phosphogluconolactonase: pgl (BB2000_0677).
3. 6-Phospho-D-gluconate => D-Ribulose 5-phosphate. 6-Phospho-D-gluconate + NADP+ <=> D-Ribulose 5-phosphate + CO2 + NADPH + H+ (R01528, EC 1.1.1.44). Catalysed by 6-phosphogluconate dehydrogenase: gnd (BB2000_0726). Alternatively: 6-Phospho-D-gluconate + NAD+ <=> D-Ribulose 5-phosphate + CO2 + NADH + H+ (R10221, EC 1.1.1.343). Catalysed by 6-phosphogluconate dehydrogenase: gnd.
4. D-Ribulose 5-phosphate <=> D-Xylulose 5-phosphate (R01529, EC 5.1.3.1). Catalysed by ribulose-phosphate 3-epimerase: rpe (BB2000_3046).
5. From the product of step 3: D-Ribulose 5-phosphate <=> D-Ribose 5-phosphate. D-Ribose 5-phosphate <=> D-Ribulose 5-phosphate (R01056, EC 5.3.1.6). Catalysed by ribose 5-phosphate isomerase A: rpiA (BB2000_2104); ribose 5-phosphate isomerase B: rpiB (BB2000_2595).
6. D-Ribose 5-phosphate + D-Xylulose 5-phosphate <=> Sedoheptulose 7-phosphate + D-Glyceraldehyde 3-phosphate. Sedoheptulose 7-phosphate + D-Glyceraldehyde 3-phosphate <=> D-Ribose 5-phosphate + D-Xylulose 5-phosphate (R01641, EC 2.2.1.1). Catalysed by transketolase: tktA (BB2000_0391).
7. Sedoheptulose 7-phosphate + D-Glyceraldehyde 3-phosphate <=> D-Erythrose 4-phosphate + D-Fructose 6-phosphate (R08575, EC 2.2.1.2). Catalysed by transaldolase: talB (BB2000_0170).
8. D-Erythrose 4-phosphate + D-Xylulose 5-phosphate <=> D-Fructose 6-phosphate + D-Glyceraldehyde 3-phosphate. D-Fructose 6-phosphate + D-Glyceraldehyde 3-phosphate <=> D-Erythrose 4-phosphate + D-Xylulose 5-phosphate (R01067, EC 2.2.1.1). Catalysed by transketolase: tktA.
9. D-Fructose 6-phosphate <=> alpha-D-Glucose 6-phosphate. alpha-D-Glucose 6-phosphate <=> D-Fructose 6-phosphate (R13199, EC 5.3.1.9). Catalysed by glucose-6-phosphate isomerase: pgi (BB2000_2759).
10. alpha-D-Glucose 6-phosphate <=> beta-D-Glucose 6-phosphate (R02739, EC 5.3.1.9). Catalysed by glucose-6-phosphate isomerase: pgi.

Reaction sequence 2
1. Acetyl-CoA + Oxaloacetate <=> Citrate. Citrate + CoA <=> Acetyl-CoA + H2O + Oxaloacetate (R00351, EC 2.3.3.1). Catalysed by citrate synthase: gltA (BB2000_0631).
2. Citrate => Isocitrate. Citrate <=> cis-Aconitate + H2O (R01325, EC 4.2.1.3). Catalysed by aconitate hydratase: acnA (BB2000_1340); aconitate hydratase 2 / 2-methylisocitrate dehydratase: acnB (BB2000_2112). Then: Isocitrate <=> cis-Aconitate + H2O (R01900, EC 4.2.1.3). Catalysed by aconitate hydratase: acnA; aconitate hydratase 2 / 2-methylisocitrate dehydratase: acnB. Alternatively: Citrate <=> Isocitrate (R01324, EC 4.2.1.3). Catalysed by aconitate hydratase: acnA; aconitate hydratase 2 / 2-methylisocitrate dehydratase: acnB.
3. Isocitrate => 2-Oxoglutarate. Isocitrate + NADP+ <=> Oxalosuccinate + NADPH + H+ (R01899, EC 1.1.1.42). Catalysed by isocitrate dehydrogenase: icd (BB2000_1012). Then: Oxalosuccinate <=> 2-Oxoglutarate + CO2 (R00268, EC 1.1.1.42). Catalysed by isocitrate dehydrogenase: icd. Alternatively: Isocitrate + NADP+ <=> 2-Oxoglutarate + CO2 + NADPH + H+ (R00267, EC 1.1.1.42). Catalysed by isocitrate dehydrogenase: icd.
4. 2-Oxoglutarate + Enzyme N6-(lipoyl)lysine => [Dihydrolipoyllysine-residue succinyltransferase] S-succinyldihydrolipoyllysine. 2-Oxoglutarate + Thiamin diphosphate <=> 3-Carboxy-1-hydroxypropyl-ThPP + CO2 (R00621, EC 1.2.4.2). Catalysed by 2-oxoglutarate dehydrogenase E1 component: sucA (BB2000_0635). Then: 3-Carboxy-1-hydroxypropyl-ThPP + Enzyme N6-(lipoyl)lysine <=> [Dihydrolipoyllysine-residue succinyltransferase] S-succinyldihydrolipoyllysine + Thiamin diphosphate (R03316, EC 1.2.4.2). Catalysed by 2-oxoglutarate dehydrogenase E1 component: sucA. Alternatively: 2-Oxoglutarate + Enzyme N6-(lipoyl)lysine <=> [Dihydrolipoyllysine-residue succinyltransferase] S-succinyldihydrolipoyllysine + CO2 (R01700, EC 1.2.4.2). Catalysed by 2-oxoglutarate dehydrogenase E1 component: sucA.
5. [Dihydrolipoyllysine-residue succinyltransferase] S-succinyldihydrolipoyllysine => Succinyl-CoA + Enzyme N6-(dihydrolipoyl)lysine. Succinyl-CoA + Enzyme N6-(dihydrolipoyl)lysine <=> CoA + [Dihydrolipoyllysine-residue succinyltransferase] S-succinyldihydrolipoyllysine (R02570, EC 2.3.1.61). Catalysed by 2-oxoglutarate dehydrogenase E2 component (dihydrolipoamide succinyltransferase): sucB (BB2000_0636).
6. Enzyme N6-(dihydrolipoyl)lysine => Enzyme N6-(lipoyl)lysine. Enzyme N6-(dihydrolipoyl)lysine + NAD+ <=> Enzyme N6-(lipoyl)lysine + NADH + H+ (R07618, EC 1.8.1.4). Catalysed by dihydrolipoyl dehydrogenase: lpdA (BB2000_2118).
7. Succinyl-CoA <=> Succinate. ATP + Succinate + CoA <=> ADP + Orthophosphate + Succinyl-CoA (R00405, EC 6.2.1.5). Catalysed by succinyl-CoA synthetase alpha subunit: sucD (BB2000_0638); succinyl-CoA synthetase beta subunit: sucC (BB2000_0637).
8. Succinate <=> Fumarate. Quinone + Succinate <=> Hydroquinone + Fumarate (R02164, EC 1.3.5.1). Catalysed by succinate dehydrogenase flavoprotein subunit: sdhA (BB2000_0633); succinate dehydrogenase iron-sulfur subunit: sdhB (BB2000_0634); succinate dehydrogenase cytochrome b subunit: sdhC (BB2000_0632); succinate dehydrogenase flavoprotein subunit: frdA (BB2000_0030); succinate dehydrogenase iron-sulfur subunit: frdB (BB2000_0029); succinate dehydrogenase subunit C: frdC (BB2000_0028); succinate dehydrogenase subunit D: frdD (BB2000_0027).
9. Fumarate <=> (S)-Malate. (S)-Malate <=> Fumarate + H2O (R01082, EC 4.2.1.2). Catalysed by fumarate hydratase, class II: fumC (BB2000_1315).
10. (S)-Malate => Oxaloacetate. (S)-Malate + NAD+ <=> Oxaloacetate + NADH + H+ (R00342, EC 1.1.1.37). Catalysed by malate dehydrogenase: mdh (BB2000_3440). Alternatively: (S)-Malate + Quinone <=> Oxaloacetate + Hydroquinone (R00361, EC 1.1.5.4). Catalysed by malate dehydrogenase (quinone): mqo (BB2000_2038).

Reaction sequence 3
1. Glycerone phosphate <=> D-Glyceraldehyde 3-phosphate. D-Glyceraldehyde 3-phosphate <=> Glycerone phosphate (R01015, EC 5.3.1.1). Catalysed by triosephosphate isomerase (TIM): tpiA (BB2000_3223).
2. D-Glyceraldehyde 3-phosphate <=> 3-Phospho-D-glyceroyl phosphate. D-Glyceraldehyde 3-phosphate + Orthophosphate + NAD+ <=> 3-Phospho-D-glyceroyl phosphate + NADH + H+ (R01061, EC 1.2.1.12). Catalysed by glyceraldehyde 3-phosphate dehydrogenase (phosphorylating): gapA (BB2000_1539).
3. 3-Phospho-D-glyceroyl phosphate <=> 3-Phospho-D-glycerate. ATP + 3-Phospho-D-glycerate <=> ADP + 3-Phospho-D-glyceroyl phosphate (R01512, EC 2.7.2.3). Catalysed by phosphoglycerate kinase: pgk (BB2000_0393).
4. 3-Phospho-D-glycerate <=> 2-Phospho-D-glycerate. 2-Phospho-D-glycerate <=> 3-Phospho-D-glycerate (R01518, EC 5.4.2.11). Catalysed by 2,3-bisphosphoglycerate-dependent phosphoglycerate mutase: gpmA (BB2000_0659); 2,3-bisphosphoglycerate-dependent phosphoglycerate mutase: gpmB (BB2000_0161).
5. 2-Phospho-D-glycerate <=> Phosphoenolpyruvate. 2-Phospho-D-glycerate <=> Phosphoenolpyruvate + H2O (R00658, EC 4.2.1.11). Catalysed by enolase 1/2/3: eno (BB2000_0371).
6. Phosphoenolpyruvate => Pyruvate. ATP + Pyruvate <=> ADP + Phosphoenolpyruvate (R00200, EC 2.7.1.40). Catalysed by pyruvate kinase: pykA (BB2000_1161), pykF (BB2000_1432), BB2000_2546.

Reaction sequence 4
1. Acetyl-CoA + Oxaloacetate <=> Citrate. Reaction R00351 (gltA), as in step 1 of reaction sequence 2.
2. Citrate => cis-Aconitate. Reaction R01325 (acnA, acnB), as in step 2 of reaction sequence 2.
3. cis-Aconitate => Isocitrate. Reaction R01900 (acnA, acnB), as in step 2 of reaction sequence 2.
4. Isocitrate => Glyoxylate. Isocitrate <=> Succinate + Glyoxylate (R00479, EC 4.1.3.1). Catalysed by isocitrate/methylisocitrate lyase: aceA (BB2000_2768).
5. Acetyl-CoA + Glyoxylate <=> (S)-Malate. (S)-Malate + CoA <=> Acetyl-CoA + H2O + Glyoxylate (R00472, EC 2.3.3.9). Catalysed by malate synthase: aceB (BB2000_2769).
6. (S)-Malate <=> Oxaloacetate. Reaction R00342 (mdh), as in step 10 of reaction sequence 2.

Reaction sequence 5
1. beta-D-Glucose 6-phosphate => D-Glucono-1,5-lactone 6-phosphate. Reaction R02736 (zwf), as in step 1 of reaction sequence 1.
2. D-Glucono-1,5-lactone 6-phosphate => 6-Phospho-D-gluconate. Reaction R02035 (pgl), as in step 2 of reaction sequence 1.
3. 6-Phospho-D-gluconate => 2-Dehydro-3-deoxy-6-phospho-D-gluconate. 6-Phospho-D-gluconate <=> 2-Dehydro-3-deoxy-6-phospho-D-gluconate + H2O (R02036, EC 4.2.1.12). Catalysed by phosphogluconate dehydratase: edd (BB2000_2765).
4. 2-Dehydro-3-deoxy-6-phospho-D-gluconate <=> D-Glyceraldehyde 3-phosphate + Pyruvate (R05605, EC 4.1.2.14). Catalysed by 2-dehydro-3-deoxyphosphogluconate aldolase / (4S)-4-hydroxy-2-oxoglutarate aldolase: eda (BB2000_2220), eda (BB2000_2766).

Reaction sequence 6
1. Glycine + Lipoylprotein <=> [Protein]-S8-aminomethyldihydrolipoyllysine + CO2 (R03425, EC 1.4.4.2). Catalysed by glycine cleavage system P protein (glycine dehydrogenase): gcvP (BB2000_2091).
2. [Protein]-S8-aminomethyldihydrolipoyllysine + Tetrahydrofolate <=> Dihydrolipoylprotein + 5,10-Methylenetetrahydrofolate + Ammonia (R04125, EC 2.1.2.10). Catalysed by glycine cleavage system T protein (aminomethyltransferase): gcvT (BB2000_2093).
3. Dihydrolipoylprotein => Lipoylprotein. Dihydrolipoylprotein + NAD+ <=> Lipoylprotein + NADH + H+ (R03815, EC 1.8.1.4). Catalysed by dihydrolipoyl dehydrogenase: lpdA.
4. From the substrate of step 2: Glycine + Tetrahydrofolate => Ammonia + 5,10-Methylenetetrahydrofolate. Glycine + Tetrahydrofolate + NAD+ <=> 5,10-Methylenetetrahydrofolate + Ammonia + CO2 + NADH + H+ (R01221, EC 1.4.1.27). Catalysed by glycine cleavage system P protein (glycine dehydrogenase): gcvP; dihydrolipoyl dehydrogenase: lpdA; glycine cleavage system T protein (aminomethyltransferase): gcvT; glycine cleavage system H protein: gcvH (BB2000_2092).

Reaction sequence 7
1. 3-Phospho-D-glycerate => 3-Phosphonooxypyruvate. 3-Phospho-D-glycerate + NAD+ <=> 3-Phosphonooxypyruvate + NADH + H+ (R01513, EC 1.1.1.95). Catalysed by D-3-phosphoglycerate dehydrogenase / 2-oxoglutarate reductase: serA (BB2000_2103).
2. 3-Phosphonooxypyruvate => O-Phospho-L-serine. O-Phospho-L-serine + 2-Oxoglutarate <=> 3-Phosphonooxypyruvate + L-Glutamate (R04173, EC 2.6.1.52). Catalysed by phosphoserine aminotransferase: serC (BB2000_0783).
3. O-Phospho-L-serine => L-Serine. O-Phospho-L-serine + H2O <=> L-Serine + Orthophosphate (R00582, EC 3.1.3.3). Catalysed by phosphoserine phosphatase: serB (BB2000_2573).

Reaction sequence 8
1. L-Serine => O-Acetyl-L-serine. L-Serine + Acetyl-CoA <=> O-Acetyl-L-serine + CoA (R00586, EC 2.3.1.30). Catalysed by serine O-acetyltransferase: cysE (BB2000_3197), BB2000_3198.
2. O-Acetyl-L-serine + Hydrogen sulfide => L-Cysteine. O-Acetyl-L-serine + Hydrogen sulfide <=> L-Cysteine + Acetate (R00897, EC 2.5.1.47). Catalysed by cysteine synthase: cysK (BB2000_1942).

Reaction sequence 9
1. Acetyl-CoA <=> Acetyl phosphate. Acetyl-CoA + Orthophosphate <=> CoA + Acetyl phosphate (R00230, EC 2.3.1.8). Catalysed by phosphate acetyltransferase: pta (BB2000_1879); putative phosphotransacetylase: pduL (BB2000_2713).
2. Acetyl phosphate <=> Acetate. ATP + Acetate <=> ADP + Acetyl phosphate (R00315, EC 2.7.2.1). Catalysed by acetate kinase: ackA (BB2000_1878).

Reaction sequence 10 (genes listed for only part of it)
1. CO2 + D-Ribulose 1,5-bisphosphate => 3-Phospho-D-glycerate. Reaction R00024. No gene is listed for this step.
2. 3-Phospho-D-glycerate <=> 3-Phospho-D-glyceroyl phosphate. Reaction R01512 (pgk), as in step 3 of reaction sequence 3.
3. 3-Phospho-D-glyceroyl phosphate <=> D-Glyceraldehyde 3-phosphate. Reaction R01061 (gapA), as in step 2 of reaction sequence 3.
4. D-Glyceraldehyde 3-phosphate <=> Glycerone phosphate. Reaction R01015 (tpiA), as in step 1 of reaction sequence 3.
5. D-Glyceraldehyde 3-phosphate + Glycerone phosphate <=> D-Fructose 1,6-bisphosphate. D-Fructose 1,6-bisphosphate <=> Glycerone phosphate + D-Glyceraldehyde 3-phosphate (R01068, EC 4.1.2.13). Catalysed by fructose-bisphosphate aldolase, class II: fbaA (BB2000_0394); fructose-bisphosphate aldolase, class I: fbaB (BB2000_1680).
6. D-Fructose 1,6-bisphosphate => D-Fructose 6-phosphate. D-Fructose 1,6-bisphosphate + H2O <=> D-Fructose 6-phosphate + Orthophosphate (R00762, EC 3.1.3.11). Catalysed by fructose-1,6-bisphosphatase II: glpX (BB2000_1566); fructose-1,6-bisphosphatase I: fbp (BB2000_3437).
7. D-Fructose 6-phosphate + D-Glyceraldehyde 3-phosphate <=> D-Erythrose 4-phosphate + D-Xylulose 5-phosphate. Reaction R01067 (tktA), as in step 8 of reaction sequence 1.
8. D-Erythrose 4-phosphate + Glycerone phosphate => Sedoheptulose 1,7-bisphosphate. Sedoheptulose 1,7-bisphosphate <=> Glycerone phosphate + D-Erythrose 4-phosphate (R01829, EC 4.1.2.13). Catalysed by fructose-bisphosphate aldolase, class II: fbaA; fructose-bisphosphate aldolase, class I: fbaB.
9. From the product of step 7: D-Erythrose 4-phosphate + D-Fructose 6-phosphate <=> Sedoheptulose 7-phosphate + D-Glyceraldehyde 3-phosphate. Reaction R08575 (talB), as in step 7 of reaction sequence 1.
10. From the product of step 8: Sedoheptulose 1,7-bisphosphate => Sedoheptulose 7-phosphate. Reaction R01845. No gene is listed for this step.
11. Sedoheptulose 7-phosphate + D-Glyceraldehyde 3-phosphate <=> D-Ribose 5-phosphate + D-Xylulose 5-phosphate. Reaction R01641 (tktA), as in step 6 of reaction sequence 1.
12. D-Ribose 5-phosphate <=> D-Ribulose 5-phosphate. Reaction R01056 (rpiA, rpiB), as in step 5 of reaction sequence 1.
13. From the product of step 11: D-Xylulose 5-phosphate <=> D-Ribulose 5-phosphate. Reaction R01529 (rpe), as in step 4 of reaction sequence 1.
14. D-Ribulose 5-phosphate => D-Ribulose 1,5-bisphosphate. ATP + D-Ribulose 5-phosphate <=> ADP + D-Ribulose 1,5-bisphosphate (R01523, EC 2.7.1.19). Catalysed by phosphoribulokinase: prkB (BB2000_2826).

Reaction sequence 11 (genes listed for only part of it)
1. Phosphoenolpyruvate => Oxaloacetate. Orthophosphate + Oxaloacetate <=> H2O + Phosphoenolpyruvate + CO2 (R00345, EC 4.1.1.31). Catalysed by phosphoenolpyruvate carboxylase: ppc (BB2000_3245).
2. Oxaloacetate <=> L-Aspartate. Reaction R00355. No gene is listed for this step.
3. L-Aspartate <=> Oxaloacetate. Reaction R00355. No gene is listed for this step.
4. Oxaloacetate => Phosphoenolpyruvate. ATP + Oxaloacetate <=> ADP + Phosphoenolpyruvate + CO2 (R00341, EC 4.1.1.49). Catalysed by phosphoenolpyruvate carboxykinase (ATP): pckA (BB2000_3029).

Further reactions
Acetyl-CoA => Malonyl-CoA. ATP + Acetyl-CoA + HCO3- <=> ADP + Orthophosphate + Malonyl-CoA (R00742, EC 6.4.1.2). Catalysed by acetyl-CoA carboxylase, biotin carboxylase subunit: accC (BB2000_0070); acetyl-CoA carboxylase carboxyl transferase subunit alpha: accA (BB2000_1272), accA (BB2000_2406); acetyl-CoA carboxylase carboxyl transferase subunit beta: accD (BB2000_1894); acetyl-CoA carboxylase biotin carboxyl carrier protein: accB (BB2000_0071); acetyl-CoA/propionyl-CoA/long-chain acyl-CoA carboxylase, biotin carboxylase, biotin carboxyl carrier protein: BB2000_0005.
3-Hydroxypropionyl-CoA => Propenoyl-CoA. 3-Hydroxypropionyl-CoA <=> Propenoyl-CoA + H2O (R03045, EC 4.2.1.17). Catalysed by 3-hydroxyacyl-CoA dehydrogenase / enoyl-CoA hydratase / 3-hydroxybutyryl-CoA epimerase: fadJ (BB2000_1913); 3-hydroxyacyl-CoA dehydrogenase / enoyl-CoA hydratase / 3-hydroxybutyryl-CoA epimerase / enoyl-CoA isomerase: fadB (BB2000_3552).
Propanoyl-CoA => (S)-Methylmalonyl-CoA. ATP + Propanoyl-CoA + HCO3- <=> ADP + Orthophosphate + (S)-Methylmalonyl-CoA (R01859, EC 6.4.1.3). Catalysed by acetyl-CoA/propionyl-CoA/long-chain acyl-CoA carboxylase, biotin carboxylase, biotin carboxyl carrier protein: BB2000_0005.
Crotonoyl-CoA <=> (S)-3-Hydroxybutanoyl-CoA. (S)-3-Hydroxybutanoyl-CoA <=> Crotonoyl-CoA + H2O (R03026, EC 4.2.1.17). Catalysed by 3-hydroxyacyl-CoA dehydrogenase / enoyl-CoA hydratase / 3-hydroxybutyryl-CoA epimerase: fadJ; 3-hydroxyacyl-CoA dehydrogenase / enoyl-CoA hydratase / 3-hydroxybutyryl-CoA epimerase / enoyl-CoA isomerase: fadB.
(S)-3-Hydroxybutanoyl-CoA <=> Acetoacetyl-CoA. (S)-3-Hydroxybutanoyl-CoA + NAD+ <=> Acetoacetyl-CoA + NADH + H+ (R01975, EC 1.1.1.35). Catalysed by 3-hydroxyacyl-CoA dehydrogenase / enoyl-CoA hydratase / 3-hydroxybutyryl-CoA epimerase: fadJ; 3-hydroxyacyl-CoA dehydrogenase / enoyl-CoA hydratase / 3-hydroxybutyryl-CoA epimerase / enoyl-CoA isomerase: fadB.
Pyruvate => Phosphoenolpyruvate. ATP + Pyruvate + H2O <=> AMP + Phosphoenolpyruvate + Orthophosphate (R00199, EC 2.7.9.2). Catalysed by pyruvate, water dikinase: ppsA (BB2000_1450).
D-Fructose 6-phosphate => D-Fructose 1,6-bisphosphate. ATP + D-Fructose 6-phosphate <=> ADP + D-Fructose 1,6-bisphosphate (R00756, EC 2.7.1.11). Catalysed by 6-phosphofructokinase 1: pfkA (BB2000_3221).
Hydrogen peroxide => Oxygen. 2 Hydrogen peroxide <=> Oxygen + 2 H2O (R00009, EC 1.11.1.6). Catalysed by catalase: katA (BB2000_1847).
Glycine => L-Serine. 5,10-Methylenetetrahydrofolate + Glycine + H2O <=> Tetrahydrofolate + L-Serine (R00945, EC 2.1.2.1). Catalysed by glycine hydroxymethyltransferase: glyA (BB2000_1983).
(S)-Malate <=> Pyruvate. (S)-Malate + NAD+ <=> Pyruvate + CO2 + NADH + H+ (R00214, EC 1.1.1.38). Catalysed by malate dehydrogenase (oxaloacetate-decarboxylating): sfcA (BB2000_0714).
Acetate => Acetyl-CoA. ATP + Acetate + CoA <=> AMP + Diphosphate + Acetyl-CoA (R00235, EC 6.2.1.1). Catalysed by acetyl-CoA synthetase: acs (BB2000_3051).
CO2 => Formate. CO2 + Hydrogen <=> Formate (R12754, EC 1.17.98.5). Catalysed by formate dehydrogenase (hydrogenase) / hydrogen-dependent carbon dioxide reductase: fdhF (BB2000_0019), fdhF (BB2000_2992).
Formate + Tetrahydrofolate => 10-Formyltetrahydrofolate. Tetrahydrofolate + Formate + ATP <=> ADP + Orthophosphate + 10-Formyltetrahydrofolate (R00943, EC 6.3.4.3). Catalysed by formate--tetrahydrofolate ligase: fhs (BB2000_0740).
10-Formyltetrahydrofolate => 5,10-Methenyltetrahydrofolate. 5,10-Methenyltetrahydrofolate + H2O <=> 10-Formyltetrahydrofolate + H+ (R01655, EC 3.5.4.9). Catalysed by methylenetetrahydrofolate dehydrogenase (NADP+) / methenyltetrahydrofolate cyclohydrolase: folD (BB2000_2287).
5,10-Methenyltetrahydrofolate => 5,10-Methylenetetrahydrofolate. 5,10-Methylenetetrahydrofolate + NADP+ <=> 5,10-Methenyltetrahydrofolate + NADPH (R01220, EC 1.5.1.5). Catalysed by methylenetetrahydrofolate dehydrogenase (NADP+) / methenyltetrahydrofolate cyclohydrolase: folD.
5,10-Methylenetetrahydrofolate => 5-Methyltetrahydrofolate. 5-Methyltetrahydrofolate + NAD+ <=> 5,10-Methylenetetrahydrofolate + NADH + H+ (R07168, EC 1.5.1.54). Catalysed by methylenetetrahydrofolate reductase (NADH): metF (BB2000_2942).
2-Dehydro-3-deoxy-D-gluconate => 2-Dehydro-3-deoxy-6-phospho-D-gluconate. ATP + 2-Dehydro-3-deoxy-D-gluconate <=> ADP + 2-Dehydro-3-deoxy-6-phospho-D-gluconate (R01541, EC 2.7.1.45). Catalysed by 2-dehydro-3-deoxygluconokinase: kdgK (BB2000_2219).
(S)-Malate <=> Pyruvate + CO2. (S)-Malate + NADP+ <=> Pyruvate + CO2 + NADPH + H+ (R00216, EC 1.1.1.40). Catalysed by malate dehydrogenase (oxaloacetate-decarboxylating)(NADP+): maeB (BB2000_1640).
D-Ribose 5-phosphate <=> 5-Phospho-alpha-D-ribose 1-diphosphate. ATP + D-Ribose 5-phosphate <=> AMP + 5-Phospho-alpha-D-ribose 1-diphosphate (R01049, EC 2.7.6.1). Catalysed by ribose-phosphate pyrophosphokinase: prsA (BB2000_1120).
(Z)-But-2-ene-1,2,3-tricarboxylate <=> (2S,3R)-3-Hydroxybutane-1,2,3-tricarboxylate. (2S,3R)-3-Hydroxybutane-1,2,3-tricarboxylate <=> (Z)-But-2-ene-1,2,3-tricarboxylate + H2O (R04425, EC 4.2.1.99). Catalysed by aconitate hydratase 2 / 2-methylisocitrate dehydratase: acnB; aconitate hydratase A / 2-methylisocitrate dehydratase: acnA.
Pyruvate => Acetyl-CoA. Pyruvate + CoA + NAD+ <=> Acetyl-CoA + CO2 + NADH + H+ (R00209, EC 1.2.1.104). Catalysed by pyruvate dehydrogenase E1 component: aceE (BB2000_2120); dihydrolipoyl dehydrogenase: lpdA; pyruvate dehydrogenase E2 component (dihydrolipoyllysine-residue acetyltransferase): aceF (BB2000_2119).
2-Oxoglutarate => Succinyl-CoA. 2-Oxoglutarate + CoA + NAD+ <=> Succinyl-CoA + CO2 + NADH + H+ (R08549, EC 1.2.1.105). Catalysed by 2-oxoglutarate dehydrogenase E1 component: sucA; dihydrolipoyl dehydrogenase: lpdA; 2-oxoglutarate dehydrogenase E2 component (dihydrolipoamide succinyltransferase): sucB.
alpha-D-Glucose 6-phosphate <=> beta-D-Fructose 6-phosphate (R02740, EC 5.3.1.9). Catalysed by glucose-6-phosphate isomerase: pgi.
L-Serine => Ammonia + Pyruvate. L-Serine <=> Pyruvate + Ammonia (R00220, EC 4.3.1.17, 4.3.1.19). Catalysed by L-serine dehydratase: sdaB (BB2000_0741), sdaA (BB2000_1697); threonine dehydratase: ilvA (BB2000_3335).
Ammonia => Carbamoyl phosphate. ATP + Ammonia + HCO3- <=> ADP + Carbamoyl phosphate + H2O (R00150, EC 2.7.2.2). Catalysed by carbamate kinase: arcC (BB2000_2332).
Formate => CO2. Formate + NAD+ <=> H+ + CO2 + NADH (R00519, EC 1.17.1.9). Catalysed by formate dehydrogenase major subunit: fdoG (BB2000_3124), fdoG (BB2000_3125); formate dehydrogenase iron-sulfur subunit: fdoH (BB2000_3123); formate dehydrogenase subunit gamma: fdoI (BB2000_3122).
D-Gluconic acid => 6-Phospho-D-gluconate. ATP + D-Gluconic acid <=> ADP + 6-Phospho-D-gluconate (R01737, EC 2.7.1.12). Catalysed by gluconokinase: gntK (BB2000_2673).
Formaldehyde => Formate. S-Formylglutathione + H2O <=> Formate + Glutathione (R00527, EC 3.1.2.12). Catalysed by S-formylglutathione hydrolase: BB2000_0595.
Formaldehyde => Formate. S-(Hydroxymethyl)glutathione + NAD+ <=> S-Formylglutathione + NADH + H+ (R06983, EC 1.1.1.284). Catalysed by S-(hydroxymethyl)glutathione dehydrogenase / alcohol dehydrogenase: adhC (BB2000_0596).
Links beta-D-Glucose and D-Glucono-1,5-lactone. beta-D-Glucose + NAD+ <=> D-Glucono-1,5-lactone + NADH + H+ (R01520, EC 1.1.1.47). Catalysed by glucose 1-dehydrogenase: BB2000_1576.
Links beta-D-Glucose and D-Glucono-1,5-lactone. beta-D-Glucose + NADP+ <=> D-Glucono-1,5-lactone + NADPH + H+ (R01521, EC 1.1.1.47). Catalysed by glucose 1-dehydrogenase: BB2000_1576.

Name of this pathway: Carbon metabolism - Proteus mirabilis BB2000
KEGG pathway pmib01200
Class: Pathway map

Carbon metabolism is the most basic aspect of life. This map presents an overall view of central carbon metabolism, where the number of carbons is shown for each compound denoted by a circle, excluding a cofactor (CoA, CoM, THF, or THMPT) that is replaced by an asterisk. The map contains carbon utilization pathways of glycolysis (map00010), pentose phosphate pathway (map00030), and citrate cycle (map00020), and six known carbon fixation pathways (map00710 and map00720) as well as some pathways of methane metabolism (map00680). The six carbon fixation pathways are: (1) reductive pentose phosphate cycle (Calvin cycle) in plants and cyanobacteria that perform oxygenic photosynthesis, (2) reductive citrate cycle in photosynthetic green sulfur bacteria and some chemolithoautotrophs, (3) 3-hydroxypropionate bi-cycle in photosynthetic green nonsulfur bacteria, two variants of 4-hydroxybutyrate pathways in Crenarchaeota called (4) hydroxypropionate-hydroxybutyrate cycle and (5) dicarboxylate-hydroxybutyrate cycle, and (6) reductive acetyl-CoA pathway in methanogenic bacteria.

Modules complete in this genome
Serine biosynthesis, glycerate-3P => serine (M00020)
Cysteine biosynthesis, serine => cysteine (M00021)
Citrate cycle, first carbon oxidation, oxaloacetate => 2-oxoglutarate (M00010)
Citrate cycle, second carbon oxidation, 2-oxoglutarate => oxaloacetate (M00011)
Glyoxylate cycle (M00012)
Glycolysis, core module involving three-carbon compounds (M00002)
Pentose phosphate pathway (Pentose phosphate cycle) (M00004)
PRPP biosynthesis, ribose-5P => PRPP (M00005)
Pentose phosphate pathway, oxidative phase, glucose-6P => ribulose-5P (M00006)
Pentose phosphate pathway, non-oxidative phase, fructose-6P => ribose-5P (M00007)
Entner-Doudoroff pathway, glucose-6P => glyceraldehyde-3P + pyruvate (M00008)
Citrate cycle (TCA cycle, Krebs cycle) (M00009)
Glycine cleavage system (M00621)
Phosphate acetyltransferase-acetate kinase pathway, acetyl-CoA => acetate (M00579)
CAM (Crassulacean acid metabolism), dark (M00168)
Pyruvate oxidation, pyruvate => acetyl-CoA (M00307)
